# Cardiolipin Biosynthesis CL(i-12:0/a-17:0/a-15:0/18:2(9Z,11Z))[rac] (SMP0367140)

Organism: Homo sapiens
Category: Metabolite Pathway / Metabolic

## Summary
Cardiolipin (CL) is an important component of the inner mitochondrial membrane where it constitutes about 20% of the total lipid composition. It is essential for the optimal function of numerous enzymes that are involved in mitochondrial energy metabolism (Wikipedia). Cardiolipin biosynthesis occurs mainly in the mitochondria, but there also exists an alternative synthesis route for CDP-diacylglycerol that takes place in the endoplasmic reticulum. This second route may supplement this pathway. All membrane-localized enzymes are coloured dark green in the image. First, dihydroxyacetone phosphate (or glycerone phosphate) from glycolysis is used by the cytosolic enzyme glycerol-3-phosphate dehydrogenase [NAD(+)] to synthesize sn-glycerol 3-phosphate. Second, the mitochondrial outer membrane enzyme glycerol-3-phosphate acyltransferase esterifies an acyl-group to the sn-1 position of sn-glycerol 3-phosphate to form 1-acyl-sn-glycerol 3-phosphate (lysophosphatidic acid or LPA). Third, the enzyme 1-acyl-sn-glycerol-3-phosphate acyltransferase converts LPA into phosphatidic acid (PA or 1,2-diacyl-sn-glycerol 3-phosphate) by esterifying an acyl-group to the sn-2 position of the glycerol backbone. PA is then transferred to the inner mitochondrial membrane to continue cardiolipin synthesis. Fourth, magnesium-dependent phosphatidate cytidylyltransferase catalyzes the conversion of PA into CDP-diacylglycerol. Fifth, CDP-diacylglycerol--glycerol-3-phosphate 3-phosphatidyltransferase synthesizes phosphatidylglycerophosphate (PGP). Sixth, phosphatidylglycerophosphatase and protein-tyrosine phosphatase dephosphorylates PGP to form phosphatidylglycerol (PG). Last, cardiolipin synthase catalyzes the synthesis of cardiolipin by transferring a phosphatidyl group from a second CDP-diacylglycerol to PG. It requires a divalent metal cation cofactor.

## Reactions among these elements
1. Dihydroxyacetone phosphate + NADH => Glycerol 3-phosphate + NAD; catalyst: Glycerol-3-phosphate dehydrogenase [NAD(+)], cytoplasmic (GPD1)
2. Isododecanoyl-CoA + Glycerol 3-phosphate => Coenzyme A + LysoPA(i-12:0/0:0); catalyst: Glycerol-3-phosphate acyltransferase (GPAM)
3. LysoPA(i-12:0/0:0) + Anteisoheptadecanoyl-CoA => PA(i-12:0/a-17:0) + Coenzyme A; catalyst: 1-Acyl-sn-glycerol-3-phosphate acyltransferase epsilon (AGPAT5)
4. Cytidine triphosphate + PA(i-12:0/a-17:0) => Pyrophosphate + CDP-DG(i-12:0/a-17:0); catalyst: Phosphatidate cytidylyltransferase 2 (CDS2)
5. CDP-DG(i-12:0/a-17:0) + Glycerol 3-phosphate => PGP(i-12:0/a-17:0) + Cytidine monophosphate; catalyst: CDP-diacylglycerol--glycerol-3-phosphate 3-phosphatidyltransferase, mitochondrial (PGS1)

## Proteins
Glycerol-3-phosphate dehydrogenase [NAD(+)], cytoplasmic (GPD1, P21695); 1-Acyl-sn-glycerol-3-phosphate acyltransferase epsilon (AGPAT5, Q9NUQ2); Phosphatidate cytidylyltransferase 2 (CDS2, O95674); CDP-diacylglycerol--glycerol-3-phosphate 3-phosphatidyltransferase, mitochondrial (PGS1, Q32NB8); Phosphatidylglycerophosphatase and protein-tyrosine phosphatase 1 (PTPMT1, Q8WUK0); Cardiolipin synthase (CRLS1, Q9UJA2); Glycerol-3-phosphate acyltransferase

## Genes in the diagram
GPAM

## Metabolites
Anteisoheptadecanoyl-CoA; CDP-DG(a-15:0/18:2(9Z,11Z)); CDP-DG(i-12:0/a-17:0); Coenzyme A; Cytidine monophosphate; Cytidine triphosphate; Dihydroxyacetone phosphate; Glycerol 3-phosphate; Hydrogen Ion; Isododecanoyl-CoA; LysoPA(i-12:0/0:0); NAD; NADH; PA(i-12:0/a-17:0); PG(16:0/16:0); PGP(i-12:0/a-17:0); Phosphate; Pyrophosphate; Water

## References
PMID 16678169, PMID 21173190, PMID 22409430, PMID 18238778, PMID 24549054, PMID 7772607, PMID 14702039, PMID 17974005